Glycerophospholipid metabolism in Salmonella enterica subsp enterica serovar Enteritidis str CDC 2010K 0895 (part 2 of 2)
Subsystem of AGORA2 Salmonella enterica subsp enterica serovar Enteritidis str CDC 2010K 0895, a genome-scale metabolic model of Salmonella enterica subsp enterica serovar Enteritidis str CDC 2010K 0895, version 2.01. It holds 189 reactions and 26 genes.

98. anteisoheptadecanoyl-CDPdiacylglycerolsn-glycerol-3-phosphate 3-phosphatidyltransferase, EC 2.7.8.5
   CDP-1,2-dianteisoheptadecanoylglycerol (14-methyl-hexadecanoyl, anteiso-C17) + Glycerol 3-phosphate -> CMP + H+ + Phosphatidylglycerophosphate (14-methyl-hexadecanoyl, anteiso-C17)  (cytosol)
   Genes: SEEE0895_RS41170

99. anteisoheptadecanoyl-Phosphatidylglycerophosphate phosphohydrolase, EC 3.1.3.27
   H2O + Phosphatidylglycerophosphate (14-methyl-hexadecanoyl, anteiso-C17) -> Phosphatidylglycerol (14-methyl-hexadecanoyl, anteiso-C17) + phosphate  (cytosol)
   Genes: SEEE0895_RS30560 or SEEE0895_RS43450

100. anteisoheptadecanoyl-CDPdiacylglycerol-serine O-phosphatidyltransferase, EC 2.7.8.8
   CDP-1,2-dianteisoheptadecanoylglycerol (14-methyl-hexadecanoyl, anteiso-C17) + L-serine -> CMP + H+ + Phosphatidylserine (14-methyl-hexadecanoyl, anteiso-C17)  (cytosol)
   Genes: SEEE0895_RS41805

101. anteisoheptadecanoyl-phosphatidylserine decarboxylase, EC 4.1.1.65
   H+ + Phosphatidylserine (14-methyl-hexadecanoyl, anteiso-C17) -> CO2 + Phosphatidylethanolamine (14-methyl-hexadecanoyl, anteiso-C17)  (cytosol)
   Genes: SEEE0895_RS29180

102. isotetradecanoyl-glycerol-3-phosphate O-acyltransferase, EC 2.3.1.15
   Glycerol 3-phosphate + H+ + fa1coa,Iso-C14:0 CoA Isotetradecanoyl-CoA -> 1-isotetradecanoyl-sn-glycerol 3-phosphate (12-methyl-tridecanoyl, iso-C14) + CoA  (cytosol)
   Genes: SEEE0895_RS28645 or (SEEE0895_RS46115 and SEEE0895_RS36515)

103. isotetradecanoyl-1-acylglycerol-3-phosphate O-acyltransferase, EC 2.3.1.51
   1-isotetradecanoyl-sn-glycerol 3-phosphate (12-methyl-tridecanoyl, iso-C14) + fa1coa,Iso-C14:0 CoA Isotetradecanoyl-CoA -> CoA + H+ + 1,2-diisotetradecanoyl-sn-glycerol 3-phosphate (12-methyl-tridecanoyl, iso-C14)  (cytosol)
   Genes: SEEE0895_RS36350

104. isotetradecanoyl-phosphatidate cytidylyltransferase, EC 2.7.7.41
   CTP + H+ + 1,2-diisotetradecanoyl-sn-glycerol 3-phosphate (12-methyl-tridecanoyl, iso-C14) -> CDP-1,2-diisotetradecanoylglycerol (12-methyl-tridecanoyl, iso-C14) + Diphosphate  (cytosol)
   Genes: SEEE0895_RS26580

105. isotetradecanoyl-CDPdiacylglycerolsn-glycerol-3-phosphate 3-phosphatidyltransferase, EC 2.7.8.5
   CDP-1,2-diisotetradecanoylglycerol (12-methyl-tridecanoyl, iso-C14) + Glycerol 3-phosphate -> CMP + H+ + Phosphatidylglycerophosphate (12-methyltridecanoyl, iso-C14)  (cytosol)
   Genes: SEEE0895_RS41170

106. isotetradecanoyl-Phosphatidylglycerophosphate phosphohydrolase, EC 3.1.3.27
   H2O + Phosphatidylglycerophosphate (12-methyltridecanoyl, iso-C14) -> Phosphatidylglycerol (12-methyltridecanoyl, iso-C14) + phosphate  (cytosol)
   Genes: SEEE0895_RS30560 or SEEE0895_RS43450

107. isotetradecanoyl-CDPdiacylglycerol-serine O-phosphatidyltransferase, EC 2.7.8.8
   CDP-1,2-diisotetradecanoylglycerol (12-methyl-tridecanoyl, iso-C14) + L-serine -> CMP + H+ + Phosphatidylserine (12-methyl-tridecanoyl, iso-C14)  (cytosol)
   Genes: SEEE0895_RS41805

108. isotetradecanoyl-phosphatidylserine decarboxylase, EC 4.1.1.65
   H+ + Phosphatidylserine (12-methyl-tridecanoyl, iso-C14) -> CO2 + Phosphatidylethanolamine (12-methyl-tridecanoyl, iso-C14)  (cytosol)
   Genes: SEEE0895_RS29180

109. isopentadecanoyl-glycerol-3-phosphate O-acyltransferase, EC 2.3.1.15
   Glycerol 3-phosphate + H+ + fa3coa,Iso-C15:0 CoA Isopentadecanoyl-CoA -> 1-isopentadecanoyl-sn-glycerol 3-phosphate (13-methyl-tetradecanoyl, iso-C15) + CoA  (cytosol)
   Genes: SEEE0895_RS28645 or (SEEE0895_RS36515 and SEEE0895_RS46115)

110. isopentadecanoyl-1-acylglycerol-3-phosphate O-acyltransferase, EC 2.3.1.51
   1-isopentadecanoyl-sn-glycerol 3-phosphate (13-methyl-tetradecanoyl, iso-C15) + fa3coa,Iso-C15:0 CoA Isopentadecanoyl-CoA -> CoA + H+ + 1,2-diisopentadecanoyl-sn-glycerol 3-phosphate (13-methyl-tetradecanoyl, iso-C15)  (cytosol)
   Genes: SEEE0895_RS36350

111. isopentadecanoyl-phosphatidate cytidylyltransferase, EC 2.7.7.41
   CTP + H+ + 1,2-diisopentadecanoyl-sn-glycerol 3-phosphate (13-methyl-tetradecanoyl, iso-C15) -> CDP-1,2-diisopentadecanoylglycerol (13-methyl-tetradecanoyl, iso-C15) + Diphosphate  (cytosol)
   Genes: SEEE0895_RS26580

112. isopentadecanoyl-CDPdiacylglycerolsn-glycerol-3-phosphate 3-phosphatidyltransferase, EC 2.7.8.5
   CDP-1,2-diisopentadecanoylglycerol (13-methyl-tetradecanoyl, iso-C15) + Glycerol 3-phosphate -> CMP + H+ + Phosphatidylglycerophosphate (13-methyltetradecanoyl, iso-C15)  (cytosol)
   Genes: SEEE0895_RS41170

113. isopentadecanoyl-Phosphatidylglycerophosphate phosphohydrolase, EC 3.1.3.27
   H2O + Phosphatidylglycerophosphate (13-methyltetradecanoyl, iso-C15) -> Phosphatidylglycerol (13-methyltetradecanoyl, iso-C15) + phosphate  (cytosol)
   Genes: SEEE0895_RS30560 or SEEE0895_RS43450

114. isopentadecanoyl-CDPdiacylglycerol-serine O-phosphatidyltransferase, EC 2.7.8.8
   CDP-1,2-diisopentadecanoylglycerol (13-methyl-tetradecanoyl, iso-C15) + L-serine -> CMP + H+ + Phosphatidylserine (13-methyl-tetradecanoyl, iso-C15)  (cytosol)
   Genes: SEEE0895_RS41805

115. isopentadecanoyl-phosphatidylserine decarboxylase, EC 4.1.1.65
   H+ + Phosphatidylserine (13-methyl-tetradecanoyl, iso-C15) -> CO2 + Phosphatidylethanolamine (13-methyl-tetradecanoyl, iso-C15)  (cytosol)
   Genes: SEEE0895_RS29180

116. isohexadecanoyl-glycerol-3-phosphate O-acyltransferase, EC 2.3.1.15
   Glycerol 3-phosphate + H+ + fa6coa,Iso-C16:0 CoA Isohexadecanoyl-CoA -> 1-isohexadecanoyl-sn-glycerol 3-phosphate (14-methyl-pentadecanoyl, iso-C16) + CoA  (cytosol)
   Genes: SEEE0895_RS28645 or (SEEE0895_RS46115 and SEEE0895_RS36515)

117. isohexadecanoyl-1-acylglycerol-3-phosphate O-acyltransferase, EC 2.3.1.51
   1-isohexadecanoyl-sn-glycerol 3-phosphate (14-methyl-pentadecanoyl, iso-C16) + fa6coa,Iso-C16:0 CoA Isohexadecanoyl-CoA -> CoA + H+ + 1,2-diisohexadecanoyl-sn-glycerol 3-phosphate (14-methyl-pentadecanoyl, iso-C16)  (cytosol)
   Genes: SEEE0895_RS36350

118. isohexadecanoyl-phosphatidate cytidylyltransferase, EC 2.7.7.41
   CTP + H+ + 1,2-diisohexadecanoyl-sn-glycerol 3-phosphate (14-methyl-pentadecanoyl, iso-C16) -> CDP-1,2-diisohexadecanoylglycerol (14-methyl-pentadecanoyl, iso-C16) + Diphosphate  (cytosol)
   Genes: SEEE0895_RS26580

119. isohexadecanoyl-CDPdiacylglycerolsn-glycerol-3-phosphate 3-phosphatidyltransferase, EC 2.7.8.5
   CDP-1,2-diisohexadecanoylglycerol (14-methyl-pentadecanoyl, iso-C16) + Glycerol 3-phosphate -> CMP + H+ + Phosphatidylglycerophosphate (14-methylpentadecanoyl, iso-C16)  (cytosol)
   Genes: SEEE0895_RS41170

120. isohexadecanoyl-Phosphatidylglycerophosphate phosphohydrolase, EC 3.1.3.27
   H2O + Phosphatidylglycerophosphate (14-methylpentadecanoyl, iso-C16) -> Phosphatidylglycerol (14-methylpentadecanoyl, iso-C16) + phosphate  (cytosol)
   Genes: SEEE0895_RS30560 or SEEE0895_RS43450

121. isohexadecanoyl-CDPdiacylglycerol-serine O-phosphatidyltransferase, EC 2.7.8.8
   CDP-1,2-diisohexadecanoylglycerol (14-methyl-pentadecanoyl, iso-C16) + L-serine -> CMP + H+ + Phosphatidylserine (14-methyl-pentadecanoyl, iso-C16)  (cytosol)
   Genes: SEEE0895_RS41805

122. isohexadecanoyl-phosphatidylserine decarboxylase, EC 4.1.1.65
   H+ + Phosphatidylserine (14-methyl-pentadecanoyl, iso-C16) -> CO2 + Phosphatidylethanolamine (14-methyl-pentadecanoyl, iso-C16)  (cytosol)
   Genes: SEEE0895_RS29180

123. isoheptadecanoyl-glycerol-3-phosphate O-acyltransferase, EC 2.3.1.15
   Glycerol 3-phosphate + fa11coa, Iso-C17:0 CoA Isoheptadecanoyl-CoA -> 1-isoheptadecanoyl-sn-glycerol 3-phosphate (15-methyl-hexadecanoyl, iso-C17) + CoA  (cytosol)
   Genes: SEEE0895_RS28645 or (SEEE0895_RS46115 and SEEE0895_RS36515)

124. isoheptadecanoyl-1-acylglycerol-3-phosphate O-acyltransferase, EC 2.3.1.51
   1-isoheptadecanoyl-sn-glycerol 3-phosphate (15-methyl-hexadecanoyl, iso-C17) + fa11coa, Iso-C17:0 CoA Isoheptadecanoyl-CoA -> CoA + 1,2-diisoheptadecanoyl-sn-glycerol 3-phosphate (15-methyl-hexadecanoyl, iso-C17)  (cytosol)
   Genes: SEEE0895_RS36350

125. isoheptadecanoyl-phosphatidate cytidylyltransferase, EC 2.7.7.41
   CTP + H+ + 1,2-diisoheptadecanoyl-sn-glycerol 3-phosphate (15-methyl-hexadecanoyl, iso-C17) -> CDP-1,2-diisoheptadecanoylglycerol (15-methyl-hexadecanoyl, iso-C17) + Diphosphate  (cytosol)
   Genes: SEEE0895_RS26580

126. isoheptadecanoyl-CDPdiacylglycerolsn-glycerol-3-phosphate 3-phosphatidyltransferase, EC 2.7.8.5
   CDP-1,2-diisoheptadecanoylglycerol (15-methyl-hexadecanoyl, iso-C17) + Glycerol 3-phosphate -> CMP + H+ + Phosphatidylglycerophosphate (15-methyl-hexadecanoyl, iso-C17)  (cytosol)
   Genes: SEEE0895_RS41170

127. isoheptadecanoyl-Phosphatidylglycerophosphate phosphohydrolase, EC 3.1.3.27
   H2O + Phosphatidylglycerophosphate (15-methyl-hexadecanoyl, iso-C17) -> Phosphatidylglycerol (15-methyl-hexadecanoyl, iso-C17) + phosphate  (cytosol)
   Genes: SEEE0895_RS30560 or SEEE0895_RS43450

128. isoheptadecanoyl-CDPdiacylglycerol-serine O-phosphatidyltransferase, EC 2.7.8.8
   CDP-1,2-diisoheptadecanoylglycerol (15-methyl-hexadecanoyl, iso-C17) + L-serine -> CMP + H+ + Phosphatidylserine (15-methyl-hexadecanoyl, iso-C17)  (cytosol)
   Genes: SEEE0895_RS41805

129. isoheptadecanoyl-phosphatidylserine decarboxylase, EC 4.1.1.65
   H+ + Phosphatidylserine (15-methyl-hexadecanoyl, iso-C17) -> CO2 + Phosphatidylethanolamine (15-methyl-hexadecanoyl, iso-C17)  (cytosol)
   Genes: SEEE0895_RS29180

130. Glycerol-3-Phosphate Dehydrogenase (NAD), EC 1.1.1.94
   Glycerol 3-phosphate + NAD+ <-> Dihydroxyacetone phosphate + H+ + NADH  (cytosol)
   Genes: SEEE0895_RS42920

131. glycerol-3-phosphate dehydrogenase (NADP), EC 1.1.1.94
   Glycerol 3-phosphate + NADP+ -> Dihydroxyacetone phosphate + H+ + NADPH  (cytosol)
   Genes: SEEE0895_RS42920

132. glycerol-3-phosphate dehydrogenase (ubiquinone-8), EC 1.1.99.5
   Glycerol 3-phosphate + Ubiquinone-8 -> Dihydroxyacetone phosphate + Ubiquinol-8  (cytosol)
   Genes: SEEE0895_RS33120 or (SEEE0895_RS28315 and SEEE0895_RS28320)

133. glycerol-3-phosphate dehydrogenase (menaquinone-8), EC 1.1.99.5
   Glycerol 3-phosphate + Menaquinone 8 -> Dihydroxyacetone phosphate + Menaquinol 8  (cytosol)
   Genes: SEEE0895_RS33120 or (SEEE0895_RS28320 and SEEE0895_RS28315)

134. glycerol-3-phosphate dehydrogenase (demethylmenaquinone-8), EC 1.1.99.5
   2-Demethylmenaquinone 8 + Glycerol 3-phosphate -> 2-Demethylmenaquinol 8 + Dihydroxyacetone phosphate  (cytosol)
   Genes: SEEE0895_RS33120 or (SEEE0895_RS28320 and SEEE0895_RS28315)

135. glycerol 3 phosphate dehydrogenase FAD irreversible
   FAD + Glycerol 3-phosphate -> Dihydroxyacetone phosphate + FADH2  (cytosol)
   Genes: SEEE0895_RS28315 or SEEE0895_RS33120 or SEEE0895_RS28320

136. Phosphatidylserine syntase (n-C14:0), EC 2.7.8.8
   CDP-1,2-ditetradecanoylglycerol + L-serine -> CMP + H+ + phosphatidylserine (ditetradecanoyl, n-C14:0)  (cytosol)
   Genes: SEEE0895_RS41805

137. Phosphatidylserine decarboxylase (n-C14:0), EC 4.1.1.65
   H+ + phosphatidylserine (ditetradecanoyl, n-C14:0) -> CO2 + phosphatidylethanolamine (ditetradecanoyl, n-C14:0)  (cytosol)
   Genes: SEEE0895_RS29180

138. 6-carboxyhexanoate-CoA ligase, EC 6.2.1.14
   ATP + CoA + Pimelate -> AMP + Pimeloyl-CoA + Diphosphate  (cytosol)

139. diacylglycerol kinase (n-C12:0), EC 2.7.1.107
   1,2-Diacyl-sn-glycerol (didodecanoyl, n-C12:0) + ATP -> ADP + H+ + 1,2-didodecanoyl-sn-glycerol 3-phosphate  (cytosol)
   Genes: SEEE0895_RS28650

140. diacylglycerol kinase (n-C14:0), EC 2.7.1.107
   1,2-Diacyl-sn-glycerol (ditetradecanoyl, n-C14:0) + ATP -> ADP + H+ + 1,2-ditetradecanoyl-sn-glycerol 3-phosphate  (cytosol)
   Genes: SEEE0895_RS28650

141. diacylglycerol kinase (n-C14:1), EC 2.7.1.107
   1,2-Diacyl-sn-glycerol (ditetradec-7-enoyl, n-C14:1) + ATP -> ADP + H+ + 1,2-ditetradec-7-enoyl-sn-glycerol 3-phosphate  (cytosol)
   Genes: SEEE0895_RS28650

142. diacylglycerol kinase (n-C16:0), EC 2.7.1.107
   1,2-Diacyl-sn-glycerol (dihexadecanoyl, n-C16:0) + ATP -> ADP + H+ + 1,2-dihexadecanoyl-sn-glycerol 3-phosphate  (cytosol)
   Genes: SEEE0895_RS28650

143. diacylglycerol kinase (n-C16:1), EC 2.7.1.107
   1,2-Diacyl-sn-glycerol (dihexadec-9-enoyl, n-C16:1) + ATP -> ADP + H+ + 1,2-dihexadec-9-enoyl-sn-glycerol 3-phosphate  (cytosol)
   Genes: SEEE0895_RS28650

144. diacylglycerol kinase (n-C18:0), EC 2.7.1.107
   1,2-Diacyl-sn-glycerol (dioctadecanoyl, n-C18:0) + ATP -> ADP + H+ + 1,2-dioctadecanoyl-sn-glycerol 3-phosphate  (cytosol)
   Genes: SEEE0895_RS28650

145. diacylglycerol kinase (n-C18:1), EC 2.7.1.107
   1,2-Diacyl-sn-glycerol (dioctadec-11-enoyl, n-C18:1) + ATP -> ADP + H+ + 1,2-dioctadec-11-enoyl-sn-glycerol 3-phosphate  (cytosol)
   Genes: SEEE0895_RS28650

146. Glycerophosphodiester Phosphodiesterase (Glycerophosphocholine), EC 3.1.4.2, 3.1.4.46
   sn-Glycero-3-phosphocholine + H2O -> Choline + Glycerol 3-phosphate + H+  (cytosol)
   Genes: SEEE0895_RS33250 or SEEE0895_RS28330

147. anteisoheptadecanoyl-Diacylglycerol kinase, EC 2.7.1.107
   1,2-Dianteisoheptadecanoyl-sn-glycerol + ATP -> ADP + H+ + 1,2-dianteisoheptadecanoyl-sn-glycerol 3-phosphate (14-methyl-hexadecanoyl, anteiso-C17)  (cytosol)
   Genes: SEEE0895_RS28650

148. anteisopentadecanoyl-Diacylglycerol kinase, EC 2.7.1.107
   1,2-Dianteisopentadecanoyl-sn-glycerol + ATP -> ADP + H+ + 1,2-dianteisopentadecanoyl-sn-glycerol 3-phosphate (12-methyl-tetradecanoyl, anteiso-C15)  (cytosol)
   Genes: SEEE0895_RS28650

149. isoheptadecanoyl-Diacylglycerol kinase, EC 2.7.1.107
   1,2-Diisoheptadecanoyl-sn-glycerol + ATP -> ADP + H+ + 1,2-diisoheptadecanoyl-sn-glycerol 3-phosphate (15-methyl-hexadecanoyl, iso-C17)  (cytosol)
   Genes: SEEE0895_RS28650

150. isohexadecanoyl-Diacylglycerol kinase, EC 2.7.1.107
   1,2-Diisohexadecanoyl-sn-glycerol + ATP -> ADP + H+ + 1,2-diisohexadecanoyl-sn-glycerol 3-phosphate (14-methyl-pentadecanoyl, iso-C16)  (cytosol)
   Genes: SEEE0895_RS28650

151. isopentadecanoyl-Diacylglycerol kinase, EC 2.7.1.107
   1,2-Diisopentadecanoyl-sn-glycerol + ATP -> ADP + H+ + 1,2-diisopentadecanoyl-sn-glycerol 3-phosphate (13-methyl-tetradecanoyl, iso-C15)  (cytosol)
   Genes: SEEE0895_RS28650

152. isotetradecanoyl-Diacylglycerol kinase, EC 2.7.1.107
   1,2-Diisotetradecanoyl-sn-glycerol + ATP -> ADP + H+ + 1,2-diisotetradecanoyl-sn-glycerol 3-phosphate (12-methyl-tridecanoyl, iso-C14)  (cytosol)
   Genes: SEEE0895_RS28650

153. Lysophospholipase L1 (2-acylglycerophosphoethanolamine, n-C12:0), EC 3.1.1.5
   1-Acyl-sn-glycero-3-phosphoethanolamine (n-C12:0) + H2O -> laurate + sn-Glycero-3-phosphoethanolamine + H+  (cytosol)
   Genes: SEEE0895_RS27040

154. Glycerophosphodiester phosphodiesterase (Glycerophosphoethanolamine), EC 3.1.4.46
   sn-Glycero-3-phosphoethanolamine + H2O -> Ethanolamine + Glycerol 3-phosphate + H+  (cytosol)
   Genes: SEEE0895_RS33250 or SEEE0895_RS28330

155. Lysophospholipase L1 (2-acylglycerophosphoethanolamine, n-C14:0), EC 3.1.1.5
   1-Acyl-sn-glycero-3-phosphoethanolamine (n-C14:0) + H2O -> sn-Glycero-3-phosphoethanolamine + H+ + tetradecanoate (n-C14:0)  (cytosol)
   Genes: SEEE0895_RS27040

156. Lysophospholipase L1 (2-acylglycerophosphoethanolamine, n-C14:1), EC 3.1.1.5
   1-Acyl-sn-glycero-3-phosphoethanolamine (n-C14:1) + H2O -> sn-Glycero-3-phosphoethanolamine + H+ + tetradecenoate (n-C14:1)  (cytosol)
   Genes: SEEE0895_RS27040

157. Lysophospholipase L1 (2-acylglycerophosphoethanolamine, n-C16:0), EC 3.1.1.5
   1-Acyl-sn-glycero-3-phosphoethanolamine (n-C16:0) + H2O -> sn-Glycero-3-phosphoethanolamine + H+ + Hexadecanoate (n-C16:0)  (cytosol)
   Genes: SEEE0895_RS27040

158. Lysophospholipase L1 (2-acylglycerophosphoethanolamine, n-C16:1), EC 3.1.1.5
   1-Acyl-sn-glycero-3-phosphoethanolamine (n-C16:1) + H2O -> sn-Glycero-3-phosphoethanolamine + H+ + Hexadecenoate (n-C16:1)  (cytosol)
   Genes: SEEE0895_RS27040

159. Lysophospholipase L1 (2-acylglycerophosphoethanolamine, n-C18:0), EC 3.1.1.5
   1-Acyl-sn-glycero-3-phosphoethanolamine (n-C18:0) + H2O -> sn-Glycero-3-phosphoethanolamine + H+ + octadecanoate (n-C18:0)  (cytosol)
   Genes: SEEE0895_RS27040

160. Lysophospholipase L1 (2-acylglycerophosphoethanolamine, n-C18:1), EC 3.1.1.5
   1-Acyl-sn-glycero-3-phosphoethanolamine (n-C18:1) + H2O -> sn-Glycero-3-phosphoethanolamine + H+ + octadecenoate (n-C18:1)  (cytosol)
   Genes: SEEE0895_RS27040

161. Lysophospholipase L1 (2-acylglycerophosphoglycerol, n-C12:0), EC 3.1.1.5
   1-Acyl-sn-glycero-3-phosphoglycerol (n-C12:0) + H2O -> laurate + Glycerophosphoglycerol + H+  (cytosol)
   Genes: SEEE0895_RS27040

162. Glycerophosphodiester phosphodiesterase (Glycerophosphoglycerol), EC 3.1.4.46
   Glycerophosphoglycerol + H2O -> Glycerol 3-phosphate + Glycerol + H+  (cytosol)
   Genes: SEEE0895_RS33250 or SEEE0895_RS28330

163. Lysophospholipase L1 (2-acylglycerophosphoglycerol, n-C14:0), EC 3.1.1.5
   1-Acyl-sn-glycero-3-phosphoglycerol (n-C14:0) + H2O -> Glycerophosphoglycerol + H+ + tetradecanoate (n-C14:0)  (cytosol)
   Genes: SEEE0895_RS27040

164. Lysophospholipase L1 (2-acylglycerophosphoglycerol, n-C14:1), EC 3.1.1.5
   1-Acyl-sn-glycero-3-phosphoglycerol (n-C14:1) + H2O -> Glycerophosphoglycerol + H+ + tetradecenoate (n-C14:1)  (cytosol)
   Genes: SEEE0895_RS27040

165. Lysophospholipase L1 (2-acylglycerophosphoglycerol, n-C16:0), EC 3.1.1.5
   1-Acyl-sn-glycero-3-phosphoglycerol (n-C16:0) + H2O -> Glycerophosphoglycerol + H+ + Hexadecanoate (n-C16:0)  (cytosol)
   Genes: SEEE0895_RS27040

166. Lysophospholipase L1 (2-acylglycerophosphoglycerol, n-C16:1), EC 3.1.1.5
   1-Acyl-sn-glycero-3-phosphoglycerol (n-C16:1) + H2O -> Glycerophosphoglycerol + H+ + Hexadecenoate (n-C16:1)  (cytosol)
   Genes: SEEE0895_RS27040

167. Lysophospholipase L1 (2-acylglycerophosphoglycerol, n-C18:0), EC 3.1.1.5
   1-Acyl-sn-glycero-3-phosphoglycerol (n-C18:0) + H2O -> Glycerophosphoglycerol + H+ + octadecanoate (n-C18:0)  (cytosol)
   Genes: SEEE0895_RS27040

168. Lysophospholipase L1 (2-acylglycerophosphoglycerol, n-C18:1), EC 3.1.1.5
   1-Acyl-sn-glycero-3-phosphoglycerol (n-C18:1) + H2O -> Glycerophosphoglycerol + H+ + octadecenoate (n-C18:1)  (cytosol)
   Genes: SEEE0895_RS27040

169. Lysophospholipase L2 (2-acylglycerophosphotidate, n-C12:0), EC 3.1.1.5
   2-dodecanoyl-sn-glycerol 3-phosphate + H2O -> laurate + Glycerol 3-phosphate + 2 H+  (cytosol)
   Genes: SEEE0895_RS27040

170. Lysophospholipase L2 (2-acylglycerophosphotidate, n-C14:0), EC 3.1.1.5
   2-tetradecanoyl-sn-glycerol 3-phosphate + H2O -> Glycerol 3-phosphate + 2 H+ + tetradecanoate (n-C14:0)  (cytosol)
   Genes: SEEE0895_RS27040

171. Lysophospholipase L2 (2-acylglycerophosphotidate, n-C14:1), EC 3.1.1.5
   2-tetradec-7-enoyl-sn-glycerol 3-phosphate + H2O -> Glycerol 3-phosphate + 2 H+ + tetradecenoate (n-C14:1)  (cytosol)
   Genes: SEEE0895_RS27040

172. Lysophospholipase L2 (2-acylglycerophosphotidate, n-C16:0), EC 3.1.1.5
   2-hexadecanoyl-sn-glycerol 3-phosphate + H2O -> Glycerol 3-phosphate + 2 H+ + Hexadecanoate (n-C16:0)  (cytosol)
   Genes: SEEE0895_RS27040

173. Lysophospholipase L2 (2-acylglycerophosphotidate, n-C16:1), EC 3.1.1.5
   2-hexadec-9-enoyl-sn-glycerol 3-phosphate + H2O -> Glycerol 3-phosphate + 2 H+ + Hexadecenoate (n-C16:1)  (cytosol)
   Genes: SEEE0895_RS27040

174. Lysophospholipase L2 (2-acylglycerophosphotidate, n-C18:0), EC 3.1.1.5
   2-octadecanoyl-sn-glycerol 3-phosphate + H2O -> Glycerol 3-phosphate + 2 H+ + octadecanoate (n-C18:0)  (cytosol)
   Genes: SEEE0895_RS27040

175. Lysophospholipase L2 (2-acylglycerophosphotidate, n-C18:1), EC 3.1.1.5
   2-octadec-11-enoyl-sn-glycerol 3-phosphate + H2O -> Glycerol 3-phosphate + 2 H+ + octadecenoate (n-C18:1)  (cytosol)
   Genes: SEEE0895_RS27040

176. Lysophospholipase L2 (2-acylglycerophosphoethanolamine, n-C12:0), EC 3.1.1.5
   2-Acyl-sn-glycero-3-phosphoethanolamine (n-C12:0) + H2O -> laurate + sn-Glycero-3-phosphoethanolamine + H+  (cytosol)
   Genes: SEEE0895_RS27040

177. Lysophospholipase L2 (2-acylglycerophosphoethanolamine, n-C14:0), EC 3.1.1.5
   2-Acyl-sn-glycero-3-phosphoethanolamine (n-C14:0) + H2O -> sn-Glycero-3-phosphoethanolamine + H+ + tetradecanoate (n-C14:0)  (cytosol)
   Genes: SEEE0895_RS27040

178. Lysophospholipase L2 (2-acylglycerophosphoethanolamine, n-C14:1), EC 3.1.1.5
   2-Acyl-sn-glycero-3-phosphoethanolamine (n-C14:1) + H2O -> sn-Glycero-3-phosphoethanolamine + H+ + tetradecenoate (n-C14:1)  (cytosol)
   Genes: SEEE0895_RS27040

179. Lysophospholipase L2 (2-acylglycerophosphoethanolamine, n-C16:0), EC 3.1.1.5
   2-Acyl-sn-glycero-3-phosphoethanolamine (n-C16:0) + H2O -> sn-Glycero-3-phosphoethanolamine + H+ + Hexadecanoate (n-C16:0)  (cytosol)
   Genes: SEEE0895_RS27040

180. Lysophospholipase L2 (2-acylglycerophosphoethanolamine, n-C16:1), EC 3.1.1.5
   2-Acyl-sn-glycero-3-phosphoethanolamine (n-C16:1) + H2O -> sn-Glycero-3-phosphoethanolamine + H+ + Hexadecenoate (n-C16:1)  (cytosol)
   Genes: SEEE0895_RS27040

181. Lysophospholipase L2 (2-acylglycerophosphoethanolamine, n-C18:0), EC 3.1.1.5
   2-Acyl-sn-glycero-3-phosphoethanolamine (n-C18:0) + H2O -> sn-Glycero-3-phosphoethanolamine + H+ + octadecanoate (n-C18:0)  (cytosol)
   Genes: SEEE0895_RS27040

182. Lysophospholipase L2 (2-acylglycerophosphoethanolamine, n-C18:1), EC 3.1.1.5
   2-Acyl-sn-glycero-3-phosphoethanolamine (n-C18:1) + H2O -> sn-Glycero-3-phosphoethanolamine + H+ + octadecenoate (n-C18:1)  (cytosol)
   Genes: SEEE0895_RS27040

183. Lysophospholipase L2 (2-acylglycerophosphoglycerol, n-C12:0), EC 3.1.1.5
   2-Acyl-sn-glycero-3-phosphoglycerol (n-C12:0) + H2O -> laurate + Glycerophosphoglycerol + H+  (cytosol)
   Genes: SEEE0895_RS27040

184. Lysophospholipase L2 (2-acylglycerophosphoglycerol, n-C14:0), EC 3.1.1.5
   2-Acyl-sn-glycero-3-phosphoglycerol (n-C14:0) + H2O -> Glycerophosphoglycerol + H+ + tetradecanoate (n-C14:0)  (cytosol)
   Genes: SEEE0895_RS27040

185. Lysophospholipase L2 (2-acylglycerophosphoglycerol, n-C14:1), EC 3.1.1.5
   2-Acyl-sn-glycero-3-phosphoglycerol (n-C14:1) + H2O -> Glycerophosphoglycerol + H+ + tetradecenoate (n-C14:1)  (cytosol)
   Genes: SEEE0895_RS27040

186. Lysophospholipase L2 (2-acylglycerophosphoglycerol, n-C16:0), EC 3.1.1.5
   2-Acyl-sn-glycero-3-phosphoglycerol (n-C16:0) + H2O -> Glycerophosphoglycerol + H+ + Hexadecanoate (n-C16:0)  (cytosol)
   Genes: SEEE0895_RS27040

187. Lysophospholipase L2 (2-acylglycerophosphoglycerol, n-C16:1), EC 3.1.1.5
   2-Acyl-sn-glycero-3-phosphoglycerol (n-C16:1) + H2O -> Glycerophosphoglycerol + H+ + Hexadecenoate (n-C16:1)  (cytosol)
   Genes: SEEE0895_RS27040

188. Lysophospholipase L2 (2-acylglycerophosphoglycerol, n-C18:0), EC 3.1.1.5
   2-Acyl-sn-glycero-3-phosphoglycerol (n-C18:0) + H2O -> Glycerophosphoglycerol + H+ + octadecanoate (n-C18:0)  (cytosol)
   Genes: SEEE0895_RS27040

189. Lysophospholipase L2 (2-acylglycerophosphoglycerol, n-C18:1), EC 3.1.1.5
   2-Acyl-sn-glycero-3-phosphoglycerol (n-C18:1) + H2O -> Glycerophosphoglycerol + H+ + octadecenoate (n-C18:1)  (cytosol)
   Genes: SEEE0895_RS27040